Lipopolysaccharide Biosynthesis / Recycling in Leptotrichia buccalis C 1013 b DSM 1135
Subsystem of EMBL GEMs Leptotrichia buccalis C 1013 b DSM 1135, a genome-scale metabolic model of Leptotrichia buccalis C 1013 b DSM 1135. It holds 15 reactions and 10 genes.
The model file names no subsystems; reactions are grouped by the subsystem or pathway that their identifiers have in BiGG, VMH, KEGG or MetaCyc, so a group may be only a fragment of its pathway.

- D-Arabinose 5-phosphate + H2O + Phosphoenolpyruvate → 3-Deoxy-D-manno-octulosonate 8-phosphate + Phosphate in the cytosol. 3-deoxy -D-manno-octulosonic -acid 8-phosphate synthase (EC 2.5.1.55), encoded by WP_012806612.1.
- H2O + 3-Deoxy-D-manno-octulosonate 8-phosphate → 3-Deoxy-D-manno-2-octulosonate + Phosphate in the cytosol. 3-deoxy-manno-octulosonate-8-phosphatase (EC 3.1.3.45), encoded by WP_012806253.1.
- CTP + 3-Deoxy-D-manno-2-octulosonate → CMP-3-deoxy-D-manno-octulosonate + Diphosphate in the cytosol. 3-deoxy-manno-octulosonate cytidylyltransferase (EC 2.7.7.38), encoded by WP_015770248.1.
- CMP-3-deoxy-D-manno-octulosonate + 2,3,2'3'-Tetrakis(beta-hydroxymyristoyl)-D-glucosaminyl-1,6-beta-D-glucosamine 1,4'-bisphosphate → CMP + H+ + KDO-lipid IV(A) in the cytosol. 3-deoxy-D-manno-octulosonic acid transferase (EC 2.4.99.12), encoded by WP_015768952.1.
- CMP-3-deoxy-D-manno-octulosonate + KDO-lipid IV(A) → CMP + H+ + KDO(2)-lipid IV(A) in the cytosol. 3-deoxy-D-manno-octulosonic acid transferase (EC 2.4.99.13), encoded by WP_015768952.1.
- Undecaprenyl phosphate + UDPgalactose → UMP + Undecaprenyl-diphosphate-galactose in the cytosol. Galactosyltransferase LPS O antigen biosynthesis, no gene assigned.
- DTDP-L-rhamnose + Undecaprenyl-diphosphate-galactose → DTDP + H+ + Undecaprenyl-diphosphate-galactose-rhamnose in the cytosol. Rhamnosyl transferase LPS O antigen biosynthesis, no gene assigned.
- GDP-D-mannose + Undecaprenyl-diphosphate-galactose-rhamnose → GDP + H+ + Undecaprenyl-diphosphate-galactose-rhamnose-mannose in the cytosol. Mannosyl transferase LPS O antigen biosynthesis, no gene assigned.
- Undecaprenyl-diphosphate-galactose-rhamnose-mannose + CDP-abequose → CDP + H+ + Undecaprenyl diphosphate galactose-rhamnose-mannose-abequose in the cytosol. Abequosyl transferase LPS O antigen biosynthesis, no gene assigned.
- (R)-3-Hydroxytetradecanoyl-[acyl-carrier protein] + UDP-N-acetyl-D-glucosamine ⇌ Acyl carrier protein + UDP-3-O-(3-hydroxytetradecanoyl)-N-acetylglucosamine in the cytosol. UDP-N-acetylglucosamine acyltransferase (EC 2.3.1.129), encoded by WP_015769504.1 or (WP_015769504.1 and WP_015769721.1).
- H2O + UDP-3-O-(3-hydroxytetradecanoyl)-N-acetylglucosamine → Acetate + UDP-3-O-(3-hydroxytetradecanoyl)-D-glucosamine in the cytosol. UDP-3-O-acetylglucosamine deacetylase (EC 3.5.1.108), encoded by WP_015769506.1.
- (R)-3-Hydroxytetradecanoyl-[acyl-carrier protein] + UDP-3-O-(3-hydroxytetradecanoyl)-D-glucosamine → Acyl carrier protein + H+ + UDP-2,3-bis(3-hydroxytetradecanoyl)glucosamine in the cytosol. UDP-3-O-(3-hydroxymyristoyl)glucosamine acyltransferase (EC 2.3.1.191), encoded by WP_015769982.1.
- 2,3-Bis(3-hydroxytetradecanoyl)-beta-D-glucosaminyl 1-phosphate + UDP-2,3-bis(3-hydroxytetradecanoyl)glucosamine → H+ + Lipid A Disaccharide + UDP in the cytosol. Lipid A disaccaride synthase (EC 2.4.1.182), encoded by WP_015769502.1.
- ATP + Lipid A Disaccharide → ADP + H+ + 2,3,2'3'-Tetrakis(beta-hydroxymyristoyl)-D-glucosaminyl-1,6-beta-D-glucosamine 1,4'-bisphosphate in the cytosol. Tetraacyldisaccharide 4'kinase (EC 2.7.1.130), encoded by WP_015770389.1.
- H2O + UDP-2,3-bis(3-hydroxytetradecanoyl)glucosamine → 2 H+ + 2,3-Bis(3-hydroxytetradecanoyl)-beta-D-glucosaminyl 1-phosphate + UMP in the cytosol. UDP-sugar hydrolase (EC 3.6.1.54), no gene assigned.

Genes: WP_015770248.1, WP_012806253.1, WP_012806612.1, WP_015769502.1, WP_015768952.1, WP_015770389.1, WP_015769982.1, WP_015769504.1, WP_015769721.1, WP_015769506.1